# Metabolic pathways - Sinorhizobium garamanticum (part 9 of 9)
KEGG pathway egi01100
Organism: Sinorhizobium garamanticum (Prokaryotes > Bacteria > Alphaproteobacteria > Sinorhizobium)
Genes are placed on KEGG's reference pathway by orthology. The organism may not use every step.

## Further reactions
* Imidazole-4-acetaldehyde <=> Imidazole-4-acetate. Imidazole-4-acetaldehyde + NAD+ + H2O <=> Imidazole-4-acetate + NADH + H+ (R04065, EC 1.2.1.3). Catalysed by aldehyde dehydrogenase (NAD+): PZN02_002122, PZN02_004647, PZN02_004815, PZN02_004998.
* Mannitol <=> D-Mannitol 1-phosphate. D-Mannitol 1-phosphate + H2O <=> Mannitol + Orthophosphate (R02167, EC 3.1.3.22). Catalysed by mannitol-1-/sugar-/sorbitol-6-phosphatase: PZN02_004082.
* Nicotinamide-beta-riboside <=> Nicotinamide. Nicotinamide-beta-riboside + Orthophosphate <=> Nicotinamide + alpha-D-Ribose 1-phosphate (R02294, EC 2.4.2.1). Catalysed by purine-nucleoside phosphorylase: PZN02_001127.
* Nicotinamide-beta-riboside <=> Nicotinamide D-ribonucleotide. Nicotinamide D-ribonucleotide + H2O <=> Nicotinamide-beta-riboside + Orthophosphate (R02323, EC 3.1.3.5). Catalysed by 5'/3'-nucleotidase: surE; 5'-nucleotidase / UDP-sugar diphosphatase: PZN02_001755.
* Nicotinamide D-ribonucleotide <=> NAD+. NAD+ + H2O <=> AMP + Nicotinamide D-ribonucleotide (R00103, EC 3.6.1.22, 3.6.1.9). Catalysed by NAD+ diphosphatase: nudC; nucleoside triphosphate diphosphatase: mazG.
* Nicotinamide D-ribonucleotide <=> NAD+. ATP + Nicotinamide D-ribonucleotide <=> Diphosphate + NAD+ (R00137, EC 2.7.7.18). Catalysed by nicotinate-nucleotide adenylyltransferase: PZN02_001422.
* Nicotinamide D-ribonucleotide <=> Nicotinate D-ribonucleotide. Nicotinamide D-ribonucleotide + H2O <=> Nicotinate D-ribonucleotide + Ammonia (R02322, EC 3.5.1.42). Catalysed by nicotinamide-nucleotide amidase: PZN02_003660.
* L-Rhamnose <=> L-Rhamnulose (R02437, EC 5.3.1.14). Catalysed by L-rhamnose isomerase / sugar isomerase: rhaI (PZN02_000610).
* 2,4-Diketo-3-deoxy-L-fuconate <=> (S)-Lactate. 2,4-Diketo-3-deoxy-L-fuconate + H2O <=> (S)-Lactate + Pyruvate (R10691, EC 3.7.1.26). Catalysed by 2,4-didehydro-3-deoxy-L-rhamnonate hydrolase: PZN02_005680.
* Deoxycytidine <=> Deoxyuridine. Deoxycytidine + H2O <=> Deoxyuridine + Ammonia (R02485, EC 3.5.4.5). Catalysed by cytidine deaminase: PZN02_001128.
* Deoxyuridine <=> dUMP. ATP + Deoxyuridine <=> ADP + dUMP (R02099, EC 2.7.1.21). Catalysed by thymidine kinase: PZN02_002301.
* Deoxyuridine <=> dUMP. dUMP + H2O <=> Deoxyuridine + Orthophosphate (R02102, EC 3.1.3.5, 3.1.3.89). Catalysed by 5'/3'-nucleotidase: surE; 5'-nucleotidase: PZN02_000026; 5'-nucleotidase / UDP-sugar diphosphatase: PZN02_001755.
* Deoxyuridine <=> Uracil. Deoxyuridine + Orthophosphate <=> Uracil + 2-Deoxy-D-ribose 1-phosphate (R02484, EC 2.4.2.4, 2.4.2.1). Catalysed by thymidine phosphorylase: deoA; purine-nucleoside phosphorylase: PZN02_001127.
* (R)-Lactaldehyde <=> Methylglyoxal. (R)-Lactaldehyde + NAD+ <=> Methylglyoxal + NADH + H+ (R02527, EC 1.1.1.79). Catalysed by glyoxylate/hydroxypyruvate reductase: PZN02_001104, PZN02_004996.
* (R)-S-Lactoylglutathione <=> Methylglyoxal. (R)-S-Lactoylglutathione <=> Glutathione + Methylglyoxal (R02530, EC 4.4.1.5). Catalysed by lactoylglutathione lyase: PZN02_001317, PZN02_003525.
* beta-D-Fructose 6-phosphate <=> alpha-D-Glucose 6-phosphate. alpha-D-Glucose 6-phosphate <=> beta-D-Fructose 6-phosphate (R02740, EC 5.3.1.9). Catalysed by glucose-6-phosphate isomerase: pgi.
* 2-Deoxy-D-ribose 1-phosphate <=> 2-Deoxy-D-ribose 5-phosphate (R02749, EC 5.4.2.7). Catalysed by phosphopentomutase: PZN02_001122.
* 2-Deoxy-D-ribose 5-phosphate <=> D-Glyceraldehyde 3-phosphate. 2-Deoxy-D-ribose 5-phosphate <=> D-Glyceraldehyde 3-phosphate + Acetaldehyde (R01066, EC 4.1.2.4). Catalysed by deoxyribose-phosphate aldolase: deoC (PZN02_004816).
* 2-Deoxy-D-ribose 5-phosphate <=> Deoxyribose. 2-Deoxy-D-ribose 5-phosphate + ADP <=> Deoxyribose + ATP (R02750, EC 2.7.1.15). Catalysed by ribokinase: PZN02_000796.
* 3-Oxoacyl-[acyl-carrier protein] <=> (3R)-3-Hydroxyacyl-[acyl-carrier protein]. (3R)-3-Hydroxyacyl-[acyl-carrier protein] + NADP+ <=> 3-Oxoacyl-[acyl-carrier protein] + NADPH + H+ (R02767, EC 1.1.1.100). Catalysed by 3-oxoacyl-[acyl-carrier protein] reductase: PZN02_000857, PZN02_001521, fabG, PZN02_004540, PZN02_004714.
* (3R)-3-Hydroxyacyl-[acyl-carrier protein] <=> trans-2,3-Dehydroacyl-[acyl-carrier protein]. (3R)-3-Hydroxyacyl-[acyl-carrier protein] <=> trans-2,3-Dehydroacyl-[acyl-carrier protein] + H2O (R10208, EC 4.2.1.59). Catalysed by 3-hydroxyacyl-[acyl-carrier protein] dehydratase / trans-2-decenoyl-[acyl-carrier protein] isomerase: fabA; 3-hydroxyacyl-[acyl-carrier-protein] dehydratase: PZN02_003155, fabZ.
* UDP-N-acetylmuramoyl-L-alanine <=> UDP-N-acetylmuramoyl-L-alanyl-D-glutamate. ATP + UDP-N-acetylmuramoyl-L-alanine + D-Glutamate <=> ADP + Orthophosphate + UDP-N-acetylmuramoyl-L-alanyl-D-glutamate (R02783, EC 6.3.2.9). Catalysed by UDP-N-acetylmuramoylalanine--D-glutamate ligase: murD (PZN02_002506).
* UDP-N-acetylmuramoyl-L-alanyl-gamma-D-glutamyl-L-lysine <=> UDPMurNAc(oyl-L-Ala-D-gamma-Glu-L-Lys-D-Ala-D-Ala). ATP + UDP-N-acetylmuramoyl-L-alanyl-gamma-D-glutamyl-L-lysine + D-Alanyl-D-alanine <=> ADP + Orthophosphate + UDPMurNAc(oyl-L-Ala-D-gamma-Glu-L-Lys-D-Ala-D-Ala) (R04573, EC 6.3.2.10). Catalysed by UDP-N-acetylmuramoyl-tripeptide--D-alanyl-D-alanine ligase: PZN02_002504.
* UDPMurNAc(oyl-L-Ala-D-gamma-Glu-L-Lys-D-Ala-D-Ala) <=> MurAc(oyl-L-Ala-D-gamma-Glu-L-Lys-D-Ala-D-Ala)-diphospho-undecaprenol. UDPMurNAc(oyl-L-Ala-D-gamma-Glu-L-Lys-D-Ala-D-Ala) + di-trans,poly-cis-Undecaprenyl phosphate <=> UMP + MurAc(oyl-L-Ala-D-gamma-Glu-L-Lys-D-Ala-D-Ala)-diphospho-undecaprenol (R05629, EC 2.7.8.13). Catalysed by phospho-N-acetylmuramoyl-pentapeptide-transferase: mraY.
* MurAc(oyl-L-Ala-D-gamma-Glu-L-Lys-D-Ala-D-Ala)-diphospho-undecaprenol <=> Undecaprenyl-diphospho-N-acetylmuramoyl-(N-acetylglucosamine)-L-alanyl-gamma-D-glutamyl-L-lysyl-D-alanyl-D-alanine. MurAc(oyl-L-Ala-D-gamma-Glu-L-Lys-D-Ala-D-Ala)-diphospho-undecaprenol + UDP-N-acetyl-alpha-D-glucosamine <=> Undecaprenyl-diphospho-N-acetylmuramoyl-(N-acetylglucosamine)-L-alanyl-gamma-D-glutamyl-L-lysyl-D-alanyl-D-alanine + UDP (R05662, EC 2.4.1.227). Catalysed by UDP-N-acetylglucosamine--N-acetylmuramyl-(pentapeptide) pyrophosphoryl-undecaprenol N-acetylglucosamine transferase: murG.
* XTP <=> Xanthosine 5'-phosphate. XTP + H2O <=> Xanthosine 5'-phosphate + Diphosphate (R02720, EC 3.6.1.66). Catalysed by XTP/dITP diphosphohydrolase: rdgB.
* Pantetheine <=> Pantetheine 4'-phosphate. ATP + Pantetheine <=> ADP + Pantetheine 4'-phosphate (R02971, EC 2.7.1.33). Catalysed by type I pantothenate kinase: coaA.
* 3-Mercaptolactate <=> Mercaptopyruvate. 3-Mercaptolactate + NAD+ <=> Mercaptopyruvate + NADH + H+ (R03104, EC 1.1.1.27). Catalysed by L-lactate dehydrogenase: PZN02_004608.
* UDP-N-acetylmuramoyl-L-alanine <=> UDP-N-acetylmuramate. ATP + UDP-N-acetylmuramate + L-Alanine <=> ADP + Orthophosphate + UDP-N-acetylmuramoyl-L-alanine (R03193, EC 6.3.2.8). Catalysed by UDP-N-acetylmuramate--alanine ligase: murC (PZN02_002509).
* 4-Trimethylammoniobutanal <=> 4-Trimethylammoniobutanoate. 4-Trimethylammoniobutanal + NAD+ + H2O <=> 4-Trimethylammoniobutanoate + NADH + H+ (R03283, EC 1.2.1.3). Catalysed by aldehyde dehydrogenase (NAD+): PZN02_002122, PZN02_004647, PZN02_004815, PZN02_004998.
* 2-Carboxy-2,5-dihydro-5-oxofuran-2-acetate <=> 3-Carboxy-cis,cis-muconate (R03307, EC 5.5.1.2). Catalysed by 3-carboxy-cis,cis-muconate cycloisomerase: PZN02_005651.
* 3-Carboxy-cis,cis-muconate <=> 3,4-Dihydroxybenzoate. 3,4-Dihydroxybenzoate + Oxygen <=> 3-Carboxy-cis,cis-muconate (R01631, EC 1.13.11.3). Catalysed by protocatechuate 3,4-dioxygenase, alpha subunit: pcaG (PZN02_005650); protocatechuate 3,4-dioxygenase, beta subunit: pcaH (PZN02_005649).
* 2-Carboxy-2,5-dihydro-5-oxofuran-2-acetate <=> 2-Oxo-2,3-dihydrofuran-5-acetate. 2-Carboxy-2,5-dihydro-5-oxofuran-2-acetate <=> 2-Oxo-2,3-dihydrofuran-5-acetate + CO2 (R03470, EC 4.1.1.44). Catalysed by 4-carboxymuconolactone decarboxylase: PZN02_004132, pcaC (PZN02_005648).
* 2',3'-Cyclic AMP <=> 3'-AMP. 2',3'-Cyclic AMP + H2O <=> 3'-AMP (R03537, EC 3.1.4.16). Catalysed by 2',3'-cyclic-nucleotide 2'-phosphodiesterase / 3'-nucleotidase: PZN02_003452; 2',3'-cyclic-nucleotide 2'-phosphodiesterase: PZN02_001807.
* 3'-AMP <=> Adenosine. 3'-AMP + H2O <=> Adenosine + Orthophosphate (R01562, EC 3.1.3.6). Catalysed by 2',3'-cyclic-nucleotide 2'-phosphodiesterase / 3'-nucleotidase: PZN02_003452; 5'/3'-nucleotidase: surE.
* 2',3'-Cyclic UMP <=> 3'-UMP. 2',3'-Cyclic UMP + H2O <=> 3'-UMP (R03538, EC 3.1.4.16). Catalysed by 2',3'-cyclic-nucleotide 2'-phosphodiesterase / 3'-nucleotidase: PZN02_003452; 2',3'-cyclic-nucleotide 2'-phosphodiesterase: PZN02_001807.
* 3'-UMP <=> Uridine. 3'-UMP + H2O <=> Uridine + Orthophosphate (R01877, EC 3.1.3.6). Catalysed by 2',3'-cyclic-nucleotide 2'-phosphodiesterase / 3'-nucleotidase: PZN02_003452; 5'/3'-nucleotidase: surE.
* Carbamate <=> Carbamoyl phosphate. ATP + Carbamate <=> ADP + Carbamoyl phosphate (R01395, EC 6.3.5.5). Catalysed by carbamoyl-phosphate synthase large subunit: carB, PZN02_005114; carbamoyl-phosphate synthase small subunit: carA.
* L-Selenocysteine <=> L-Alanine + Hydrogen selenide. L-Selenocysteine + Reduced acceptor <=> Hydrogen selenide + L-Alanine + Acceptor (R03599, EC 4.4.1.16). Catalysed by cysteine desulfurase / selenocysteine lyase: PZN02_003370.
* Hydrogen selenide <=> Selenophosphoric acid. ATP + Hydrogen selenide + H2O <=> AMP + Selenophosphoric acid + Orthophosphate (R03595, EC 2.7.9.3). Catalysed by selenide, water dikinase: selD (PZN02_005466).
* Selenophosphoric acid <=> L-Selenocysteinyl-tRNA(Sec). L-Seryl-tRNA(Sec) + Selenophosphoric acid <=> L-Selenocysteinyl-tRNA(Sec) + Orthophosphate (R08219, EC 2.9.1.1). Catalysed by L-seryl-tRNA(Ser) seleniumtransferase: selA (PZN02_005471).
* Phylloquinone <=> Phylloquinol. Phylloquinone + NADH + H+ <=> Phylloquinol + NAD+ (R03816, EC 1.6.5.2). Catalysed by NAD(P)H dehydrogenase (quinone): PZN02_005758; NAD(P)H dehydrogenase (quinone): wrbA; NAD(P)H dehydrogenase (quinone): PZN02_002613, PZN02_002630.
* Glutaminyl-tRNA <=> L-Glutamyl-tRNA(Gln). Glutaminyl-tRNA + L-Glutamate + Orthophosphate + ADP <=> L-Glutamyl-tRNA(Gln) + L-Glutamine + ATP + H2O (R03905, EC 6.3.5.7). Catalysed by aspartyl-tRNA(Asn)/glutamyl-tRNA(Gln) amidotransferase subunit A: PZN02_001054, PZN02_001446, gatA (PZN02_003808); aspartyl-tRNA(Asn)/glutamyl-tRNA(Gln) amidotransferase subunit B: gatB (PZN02_003805); aspartyl-tRNA(Asn)/glutamyl-tRNA(Gln) amidotransferase subunit C: gatC (PZN02_003809).
* 2',3'-Cyclic CMP <=> 3'-CMP. 2',3'-Cyclic CMP + H2O <=> 3'-CMP (R03929, EC 3.1.4.16). Catalysed by 2',3'-cyclic-nucleotide 2'-phosphodiesterase / 3'-nucleotidase: PZN02_003452; 2',3'-cyclic-nucleotide 2'-phosphodiesterase: PZN02_001807.
* 3'-CMP <=> Cytidine. 3'-CMP + H2O <=> Cytidine + Orthophosphate (R02370, EC 3.1.3.6). Catalysed by 2',3'-cyclic-nucleotide 2'-phosphodiesterase / 3'-nucleotidase: PZN02_003452; 5'/3'-nucleotidase: surE.
* 2-Hydroxyglutarate <=> 2-Hydroxyglutaryl-CoA. Acetyl-CoA + 2-Hydroxyglutarate <=> Acetate + 2-Hydroxyglutaryl-CoA (R04000, EC 2.8.3.12). Catalysed by glutaconate CoA-transferase, subunit B: PZN02_005630.
* 3-Hydroxyisovaleryl-CoA <=> 3-Methylcrotonyl-CoA. 3-Hydroxyisovaleryl-CoA <=> 3-Methylcrotonyl-CoA + H2O (R04137, EC 4.2.1.17). Catalysed by enoyl-CoA hydratase: PZN02_000852; 3-hydroxyacyl-CoA dehydrogenase / enoyl-CoA hydratase / 3-hydroxybutyryl-CoA epimerase: PZN02_000686, PZN02_005027.
* Globoside <=> alpha-D-Galactosyl-(1->4)-beta-D-galactosyl-(1->4)-beta-D-glucosyl-(1<->1)-ceramide. alpha-D-Galactosyl-(1->4)-beta-D-galactosyl-(1->4)-beta-D-glucosyl-(1<->1)-ceramide + N-Acetyl-D-galactosamine <=> Globoside + H2O (R04184, EC 3.2.1.52). Catalysed by hexosaminidase: PZN02_005832.
* alpha-D-Galactosyl-(1->4)-beta-D-galactosyl-(1->4)-beta-D-glucosyl-(1<->1)-ceramide <=> Lactosylceramide. alpha-D-Galactosyl-(1->4)-beta-D-galactosyl-(1->4)-beta-D-glucosyl-(1<->1)-ceramide + H2O <=> D-Galactose + Lactosylceramide (R03618, EC 3.2.1.22). Catalysed by alpha-galactosidase: PZN02_005503, PZN02_005508.
* (2S,3S)-3-Hydroxy-2-methylbutanoyl-CoA <=> 2-Methylacetoacetyl-CoA. (2S,3S)-3-Hydroxy-2-methylbutanoyl-CoA + NAD+ <=> 2-Methylacetoacetyl-CoA + NADH + H+ (R04203, EC 1.1.1.35). Catalysed by 3-hydroxyacyl-CoA dehydrogenase / enoyl-CoA hydratase / 3-hydroxybutyryl-CoA epimerase: PZN02_000686, PZN02_005027.
* (2S,3S)-3-Hydroxy-2-methylbutanoyl-CoA <=> 2-Methylbut-2-enoyl-CoA. (2S,3S)-3-Hydroxy-2-methylbutanoyl-CoA <=> 2-Methylbut-2-enoyl-CoA + H2O (R04204, EC 4.2.1.17). Catalysed by enoyl-CoA hydratase: PZN02_000852; 3-hydroxyacyl-CoA dehydrogenase / enoyl-CoA hydratase / 3-hydroxybutyryl-CoA epimerase: PZN02_000686, PZN02_005027.
* 2-Methylbut-2-enoyl-CoA <=> (S)-2-Methylbutanoyl-CoA. (S)-2-Methylbutanoyl-CoA + Acceptor <=> 2-Methylbut-2-enoyl-CoA + Reduced acceptor (R03172, EC 1.3.8.7). Catalysed by acyl-CoA dehydrogenase: PZN02_002442.
* trans-3-Hydroxy-L-proline <=> 1-Pyrroline-2-carboxylate. trans-3-Hydroxy-L-proline <=> 1-Pyrroline-2-carboxylate + H2O (R04374, EC 4.2.1.77). Catalysed by trans-L-3-hydroxyproline dehydratase: PZN02_002065.
* N-Acetyl-D-galactosaminyl-(N-acetylneuraminyl)-D-galactosyl-D-glucosylceramide <=> GM3. N-Acetyl-D-galactosaminyl-(N-acetylneuraminyl)-D-galactosyl-D-glucosylceramide + H2O <=> GM3 + N-Acetyl-D-galactosamine (R04586, EC 3.2.1.52). Catalysed by hexosaminidase: PZN02_005832.
* Phenylpropanoate <=> cis-3-(Carboxy-ethyl)-3,5-cyclo-hexadiene-1,2-diol. Phenylpropanoate + Oxygen + NADH + H+ <=> cis-3-(Carboxy-ethyl)-3,5-cyclo-hexadiene-1,2-diol + NAD+ (R06782, EC 1.14.12.19). Catalysed by 3-phenylpropionate/trans-cinnamate dioxygenase ferredoxin reductase component: PZN02_000410, PZN02_003004, PZN02_005824; 3-phenylpropionate/trans-cinnamate dioxygenase ferredoxin component: PZN02_003006, PZN02_005823.
* 5-Hydroxyindoleacetaldehyde <=> 5-Hydroxyindoleacetate. 5-Hydroxyindoleacetaldehyde + NAD+ + H2O <=> 5-Hydroxyindoleacetate + H+ + NADH (R04903, EC 1.2.1.3). Catalysed by aldehyde dehydrogenase (NAD+): PZN02_002122, PZN02_004647, PZN02_004815, PZN02_004998.
* 5-Hydroxykynurenamine <=> 5-Hydroxykynurenine. 5-Hydroxykynurenamine + CO2 <=> 5-Hydroxykynurenine (R04909, EC 4.1.1.28). Catalysed by aromatic-L-amino-acid/L-tryptophan decarboxylase: PZN02_001236.
* L-Selenocystathionine <=> Selenohomocysteine. L-Selenocystathionine + H2O <=> Selenohomocysteine + Ammonia + Pyruvate (R04941, EC 4.4.1.13). Catalysed by cysteine-S-conjugate beta-lyase: PZN02_003637.
* Selenohomocysteine <=> L-Selenomethionine. Selenohomocysteine + 5-Methyltetrahydropteroyltri-L-glutamate <=> L-Selenomethionine + Tetrahydropteroyltri-L-glutamate (R09365, EC 2.1.1.13). Catalysed by 5-methyltetrahydrofolate--homocysteine methyltransferase: metH, PZN02_003114, bmt.
* L-Selenomethionine <=> Methaneselenol. L-Selenomethionine + H2O <=> Methaneselenol + Ammonia + 2-Oxobutanoate (R04770, EC 4.4.1.11). Catalysed by methionine-gamma-lyase: PZN02_002412.
* L-Selenomethionine <=> Selenomethionyl-tRNA(Met). ATP + L-Selenomethionine + tRNA(Met) <=> AMP + Diphosphate + Selenomethionyl-tRNA(Met) (R04773, EC 6.1.1.10). Catalysed by methionyl-tRNA synthetase: metG (PZN02_003424).
* GA2 <=> Lactosylceramide. GA2 + H2O <=> Lactosylceramide + N-Acetyl-D-galactosamine (R03492, EC 3.2.1.52). Catalysed by hexosaminidase: PZN02_005832.
* 2',3'-Cyclic GMP <=> Guanosine 3'-phosphate. 2',3'-Cyclic GMP + H2O <=> Guanosine 3'-phosphate (R05135, EC 3.1.4.16). Catalysed by 2',3'-cyclic-nucleotide 2'-phosphodiesterase / 3'-nucleotidase: PZN02_003452; 2',3'-cyclic-nucleotide 2'-phosphodiesterase: PZN02_001807.
* Guanosine 3'-phosphate <=> Guanosine. Guanosine 3'-phosphate + H2O <=> Guanosine + Orthophosphate (R02148, EC 3.1.3.6). Catalysed by 2',3'-cyclic-nucleotide 2'-phosphodiesterase / 3'-nucleotidase: PZN02_003452; 5'/3'-nucleotidase: surE.
* trans-3-Chloroacrylic acid <=> trans-3-Chloroallyl aldehyde. trans-3-Chloroallyl aldehyde + H2O <=> trans-3-Chloroacrylic acid + 2 H+ (R05237, EC 1.2.1.3). Catalysed by aldehyde dehydrogenase (NAD+): PZN02_002122, PZN02_004647, PZN02_004815, PZN02_004998.
* trans-3-Chloroallyl aldehyde <=> trans-3-Chloro-2-propene-1-ol. trans-3-Chloro-2-propene-1-ol + NAD+ <=> trans-3-Chloroallyl aldehyde + NADH + H+ (R05233, EC 1.1.1.1). Catalysed by alcohol dehydrogenase: PZN02_000156, PZN02_003158; S-(hydroxymethyl)glutathione dehydrogenase / alcohol dehydrogenase: PZN02_001151, PZN02_001961, PZN02_003724, PZN02_004162; alcohol dehydrogenase, propanol-preferring: PZN02_000156, PZN02_005175.
* cis-3-Chloroacrylic acid <=> cis-3-Chloroallyl aldehyde. cis-3-Chloroallyl aldehyde + H2O <=> cis-3-Chloroacrylic acid + 2 H+ (R05238, EC 1.2.1.3). Catalysed by aldehyde dehydrogenase (NAD+): PZN02_002122, PZN02_004647, PZN02_004815, PZN02_004998.
* cis-3-Chloroallyl aldehyde <=> cis-3-Chloro-2-propene-1-ol. cis-3-Chloro-2-propene-1-ol + NAD+ <=> cis-3-Chloroallyl aldehyde + NADH + H+ (R05234, EC 1.1.1.1). Catalysed by alcohol dehydrogenase: PZN02_000156, PZN02_003158; S-(hydroxymethyl)glutathione dehydrogenase / alcohol dehydrogenase: PZN02_001151, PZN02_001961, PZN02_003724, PZN02_004162; alcohol dehydrogenase, propanol-preferring: PZN02_000156, PZN02_005175.
* Chloroacetic acid <=> Chloroacetaldehyde. Chloroacetaldehyde + NAD+ + H2O <=> Chloroacetic acid + NADH + H+ (R05286, EC 1.2.1.3). Catalysed by aldehyde dehydrogenase (NAD+): PZN02_002122, PZN02_004647, PZN02_004815, PZN02_004998.
* Chloroacetic acid <=> Glycolate. Chloroacetic acid + H2O <=> Glycolate + Hydrochloric acid (R05287, EC 3.8.1.2). Catalysed by 2-haloacid dehalogenase: PZN02_000158, PZN02_004445, PZN02_005003.
* 2-Chloromaleylacetate <=> 2-Maleylacetate. 2-Chloromaleylacetate + NADH <=> 2-Maleylacetate + NAD+ + Cl- (R05355, EC 1.3.1.32). Catalysed by maleylacetate reductase: PZN02_004414.
* 4-Chlorocatechol <=> 5-Chloro-2-hydroxymuconic semialdehyde. 4-Chlorocatechol + Oxygen <=> 5-Chloro-2-hydroxymuconic semialdehyde (R05406, EC 1.13.11.2). Catalysed by catechol 2,3-dioxygenase: PZN02_000136.
* Cobalt-precorrin 3 <=> Cobalt-precorrin 4. Cobalt-precorrin 3 + S-Adenosyl-L-methionine <=> Cobalt-precorrin 4 + S-Adenosyl-L-homocysteine (R05809, EC 2.1.1.131). Catalysed by precorrin-3B C17-methyltransferase / cobalt-factor III methyltransferase: PZN02_001637.
* L-Allothreonine <=> Glycine. L-Allothreonine <=> Glycine + Acetaldehyde (R06171, EC 4.1.2.48). Catalysed by threonine aldolase: PZN02_001744.
* (R,R)-Tartaric acid <=> 2-Hydroxy-3-oxosuccinate. (R,R)-Tartaric acid + NAD+ <=> 2-Hydroxy-3-oxosuccinate + NADH + H+ (R06180, EC 1.1.1.93). Catalysed by tartrate dehydrogenase/decarboxylase / D-malate dehydrogenase: PZN02_004999.
* 2-Fluorobenzoate <=> 2-Fluorocyclohexadiene-cis,cis-1,2-diol-1-carboxylate. 2-Fluorobenzoate + NADH + H+ + Oxygen <=> 2-Fluorocyclohexadiene-cis,cis-1,2-diol-1-carboxylate + NAD+ (R08100, EC 1.14.12.10). Catalysed by benzoate/toluate 1,2-dioxygenase subunit alpha: PZN02_004571; benzoate/toluate 1,2-dioxygenase subunit beta: benB; benzoate/toluate 1,2-dioxygenase reductase component: benC.
* 3-Fluorobenzoate <=> 5-Fluorocyclohexadiene-cis,cis-1,2-diol-1-carboxylate. 3-Fluorobenzoate + NADH + H+ + Oxygen <=> 5-Fluorocyclohexadiene-cis,cis-1,2-diol-1-carboxylate + NAD+ (R08109, EC 1.14.12.10). Catalysed by benzoate/toluate 1,2-dioxygenase subunit alpha: PZN02_004571; benzoate/toluate 1,2-dioxygenase subunit beta: benB; benzoate/toluate 1,2-dioxygenase reductase component: benC.
* 5-Fluorocyclohexadiene-cis,cis-1,2-diol-1-carboxylate <=> 4-Fluorocatechol. 5-Fluorocyclohexadiene-cis,cis-1,2-diol-1-carboxylate + NAD+ <=> 4-Fluorocatechol + NADH + CO2 + H+ (R08112, EC 1.3.1.25). Catalysed by dihydroxycyclohexadiene carboxylate dehydrogenase: benD.
* 4-Fluorocatechol <=> 3-Fluoro-cis,cis-muconate. 4-Fluorocatechol + Oxygen <=> 3-Fluoro-cis,cis-muconate (R08115, EC 1.13.11.1). Catalysed by catechol 1,2-dioxygenase: catA.
* 3-Fluoro-cis,cis-muconate <=> 4-Fluoromuconolactone (R08116, EC 5.5.1.1). Catalysed by muconate cycloisomerase: PZN02_004574.
* 4-Fluorobenzoate <=> 4-Fluorocyclohexadiene-cis,cis-1,2-diol-1-carboxylate. 4-Fluorobenzoate + NADH + H+ + Oxygen <=> 4-Fluorocyclohexadiene-cis,cis-1,2-diol-1-carboxylate + NAD+ (R08110, EC 1.14.12.10). Catalysed by benzoate/toluate 1,2-dioxygenase subunit alpha: PZN02_004571; benzoate/toluate 1,2-dioxygenase subunit beta: benB; benzoate/toluate 1,2-dioxygenase reductase component: benC.
* 4-Fluorocyclohexadiene-cis,cis-1,2-diol-1-carboxylate <=> 4-Fluorocatechol. 4-Fluorocyclohexadiene-cis,cis-1,2-diol-1-carboxylate + NAD+ <=> 4-Fluorocatechol + NADH + CO2 + H+ (R08113, EC 1.3.1.25). Catalysed by dihydroxycyclohexadiene carboxylate dehydrogenase: benD.
* 1D-chiro-Inositol <=> 1-Keto-D-chiro-inositol. 1D-chiro-Inositol + NAD+ <=> 1-Keto-D-chiro-inositol + NADH + H+ (R09951, EC 1.1.1.369). Catalysed by myo-inositol 2-dehydrogenase / D-chiro-inositol 1-dehydrogenase: PZN02_000469, iolG, PZN02_003012, PZN02_004490.
* 1-Keto-D-chiro-inositol <=> 2,4,6/3,5-Pentahydroxycyclohexanone (R09952, EC 5.3.99.11). Catalysed by 2-keto-myo-inositol isomerase: PZN02_005788.
* Linamarin <=> Acetone cyanohydrin. Linamarin + H2O <=> Acetone cyanohydrin + beta-D-Glucose (R10040, EC 3.2.1.21). Catalysed by beta-glucosidase: PZN02_001666.
* 2-Dehydro-3-deoxy-L-fuconate <=> 2,4-Diketo-3-deoxy-L-fuconate. 2-Dehydro-3-deoxy-L-fuconate + NAD+ <=> 2,4-Diketo-3-deoxy-L-fuconate + NADH + H+ (R10690, EC 1.1.1.434). Catalysed by 2-dehydro-3-deoxy-L-fuconate 4-dehydrogenase: PZN02_001627, PZN02_005379.
* (S)-2-Aminobutanoate <=> 2-Oxobutanoate. (S)-2-Aminobutanoate + 2-Oxoglutarate <=> 2-Oxobutanoate + L-Glutamate (R10991, EC 2.6.1.42). Catalysed by branched-chain amino acid aminotransferase: PZN02_000155, PZN02_002365.
* (S)-2-Aminobutanoate <=> gamma-L-Glutamyl-L-2-aminobutyrate. ATP + L-Glutamate + (S)-2-Aminobutanoate <=> ADP + Orthophosphate + gamma-L-Glutamyl-L-2-aminobutyrate (R10993, EC 6.3.2.2). Catalysed by glutamate---cysteine ligase: PZN02_000431.
* gamma-L-Glutamyl-L-2-aminobutyrate <=> Ophthalmate. ATP + gamma-L-Glutamyl-L-2-aminobutyrate + Glycine <=> ADP + Orthophosphate + Ophthalmate (R10994, EC 6.3.2.3). Catalysed by glutathione synthase: gshB, PZN02_004282.
* Acyl-[acyl-carrier protein] <=> Acyl phosphate. Acyl-[acyl-carrier protein] + Orthophosphate <=> Acyl phosphate + Acyl-carrier protein (R12240, EC 2.3.1.274). Catalysed by phosphate acyltransferase: plsX (PZN02_003904).
* Daidzin <=> Daidzein. Daidzin + H2O <=> Daidzein + beta-D-Glucose (R13051, EC 3.2.1.21). Catalysed by beta-glucosidase: PZN02_001666.
* Acyl-[acyl-carrier protein] + Malonyl-[acyl-carrier protein] <=> 3-Oxoacyl-[acyl-carrier protein] + CO2 + Acyl-carrier protein (R02768, EC 2.3.1.179, 2.3.1.41). Catalysed by 3-oxoacyl-[acyl-carrier-protein] synthase I: fabB; 3-oxoacyl-[acyl-carrier-protein] synthase II: PZN02_003156, PZN02_003157, fabF.

## Other genes on the map
* PZN02_005347: cbb3-type cytochrome c oxidase subunit I [K00404; EC 7.1.1.9]
* ccoN (PZN02_006033): cytochrome-c oxidase, cbb3-type subunit I [K00404; EC 7.1.1.9]
* ccoO (PZN02_006032): cytochrome-c oxidase, cbb3-type subunit II [K00405]
* ccoP (PZN02_006030): cytochrome-c oxidase, cbb3-type subunit III [K00406]
* PZN02_006031: cbb3-type cytochrome c oxidase subunit 3 [K00407]
* petA (PZN02_002837): ubiquinol-cytochrome c reductase iron-sulfur subunit [K00411; EC 7.1.1.8]
* petA (PZN02_003285): ubiquinol-cytochrome c reductase iron-sulfur subunit [K00411; EC 7.1.1.8]
* PZN02_003286: cytochrome b N-terminal domain-containing protein [K00412]
* PZN02_003287: cytochrome c1 [K00413]
* PZN02_000366: F0F1 ATP synthase subunit [K02108]
* PZN02_000363: F0F1 ATP synthase subunit [K02109]
* PZN02_000364: F0F1 ATP synthase subunit [K02109]
* PZN02_000365: F0F1 ATP synthase subunit [K02110]
* atpA (PZN02_001494): F0F1 ATP synthase subunit alpha [K02111; EC 7.1.2.2, 7.2.2.1]
* atpD (PZN02_001496): F0F1 ATP synthase subunit beta [K02112; EC 7.1.2.2, 7.2.2.1]
* PZN02_001493: F0F1 ATP synthase subunit delta [K02113]
* PZN02_001497: F0F1 ATP synthase subunit epsilon [K02114]
* PZN02_001495: F0F1 ATP synthase subunit gamma [K02115]
* PZN02_000286: cytochrome c oxidase assembly protein [K02258]
* ctaD (PZN02_000289): cytochrome c oxidase subunit I [K02274; EC 7.1.1.9]
* ctaD (PZN02_002104): cytochrome c oxidase subunit I [K02274; EC 7.1.1.9]
* coxB (PZN02_000290): cytochrome c oxidase subunit II [K02275; EC 7.1.1.9]
* PZN02_002105: cytochrome c oxidase subunit II [K02275; EC 7.1.1.9]
* PZN02_005021: c-type cytochrome [K02275; EC 7.1.1.9]
* PZN02_000285: cytochrome c oxidase subunit 3 [K02276; EC 7.1.1.9]
* PZN02_002102: heme-copper oxidase subunit III family protein [K02276; EC 7.1.1.9]
* PZN02_002103: cytochrome c oxidase subunit 3 [K02276; EC 7.1.1.9]
* PZN02_002101: cytochrome [K02277; EC 7.1.1.9]
* PZN02_000739: RbsD/FucU family protein [K02431; EC 5.1.3.29]
* PZN02_004814: RbsD/FucU family protein [K02431; EC 5.1.3.29]
* PZN02_002502: penicillin-binding protein 2 [K03587; EC 3.4.16.4]
* mtgA (PZN02_001323): monofunctional biosynthetic peptidoglycan transglycosylase [K03814; EC 2.4.99.28]
* PZN02_002636: NAD(P)/FAD-dependent oxidoreductase [K03885; EC 1.6.5.9]
* PZN02_004208: NAD(P)/FAD-dependent oxidoreductase [K03885; EC 1.6.5.9]
* PZN02_006133: FAD-dependent oxidoreductase [K03885; EC 1.6.5.9]
* PZN02_000112: penicillin-binding protein [K05366; EC 2.4.99.28, 3.4.16.4]
* PZN02_001079: penicillin-binding protein [K05366; EC 2.4.99.28, 3.4.16.4]
* PZN02_003792: penicillin-binding protein 1A [K05366; EC 2.4.99.28, 3.4.16.4]
* PZN02_005556: PBP1A family penicillin-binding protein [K05366; EC 2.4.99.28, 3.4.16.4]
* pbpC (PZN02_004825): penicillin-binding protein 1C [K05367; EC 2.4.99.28]
* PZN02_000304: D-alanyl-D-alanine carboxypeptidase [K07258; EC 3.4.16.4]
* PZN02_003428: D-alanyl-D-alanine carboxypeptidase [K07258; EC 3.4.16.4]
* PZN02_003705: D-alanyl-D-alanine carboxypeptidase [K07258; EC 3.4.16.4]
* PZN02_001027: cytochrome c family protein [K08738]
* PZN02_002106: cytochrome c family protein [K08738]
* PZN02_004164: cytochrome c family protein [K08738]
* PZN02_004665: cytochrome c family protein [K08738]
* PZN02_004917: cytochrome c family protein [K08738]
* PZN02_004922: c-type cytochrome [K08738]
* ctaD (PZN02_005023): cytochrome c oxidase subunit I [K15408; EC 7.1.1.9]
* PZN02_004250: acetyltransferase [K28694; EC 2.3.1.-]
* PZN02_004651: fumarylacetoacetate hydrolase family protein [K29029; EC 5.3.2.2]
* PZN02_000617: ceramide glucosyltransferase [K29114; EC 2.4.1.-]

## Modules complete in this genome
* Valine/isoleucine biosynthesis, pyruvate => valine / 2-oxobutanoate => isoleucine (M00019)
* Serine biosynthesis, glycerate-3P => serine (M00020)
* Cysteine biosynthesis, serine => cysteine (M00021)
* Shikimate pathway, phosphoenolpyruvate + erythrose-4P => chorismate (M00022)
* Tryptophan biosynthesis, chorismate => tryptophan (M00023)
* Phenylalanine biosynthesis, chorismate => phenylpyruvate => phenylalanine (M00024)
* Tetrahydrofolate biosynthesis, GTP => THF (M00126)
* C10-C20 isoprenoid biosynthesis, bacteria (M00364)
* Histidine biosynthesis, PRPP => histidine (M00026)
* Ornithine biosynthesis, glutamate => ornithine (M00028)
* Pyrimidine degradation, uracil => beta-alanine, thymine => 3-aminoisobutanoate (M00046)
* De novo purine biosynthesis, PRPP + glutamine => IMP (M00048)
* Adenine ribonucleotide biosynthesis, IMP => ADP,ATP (M00049)
* Guanine ribonucleotide biosynthesis, IMP => GDP,GTP (M00050)
* Pyrimidine ribonucleotide biosynthesis, UMP => UDP/UTP,CDP/CTP (M00052)
* Cytochrome c oxidase, cbb3-type (M00156)
* Polyamine biosynthesis, arginine => ornithine => putrescine (M00134)
* Leucine degradation, leucine => acetoacetate + acetyl-CoA (M00036)
* Tyrosine biosynthesis, chorismate => arogenate => tyrosine (M00040)
* beta-Oxidation, acyl-CoA synthesis (M00086)
* Glucuronate degradation, glucuronate => pyruvate + glyceraldehyde-3P (M00061)
* C1-unit interconversion, prokaryotes (M00140)
* Tyrosine degradation, tyrosine => homogentisate (M00044)
* Histidine degradation, histidine => N-formiminoglutamate => glutamate (M00045)
* NADH:quinone oxidoreductase, prokaryotes (M00144)
* Succinate dehydrogenase, prokaryotes (M00149)
* Citrate cycle, first carbon oxidation, oxaloacetate => 2-oxoglutarate (M00010)
* Citrate cycle, second carbon oxidation, 2-oxoglutarate => oxaloacetate (M00011)
* Glyoxylate cycle (M00012)
* Glycolysis, core module involving three-carbon compounds (M00002)
* Gluconeogenesis, oxaloacetate => fructose-6P (M00003)
* Pentose phosphate pathway (Pentose phosphate cycle) (M00004)
* PRPP biosynthesis, ribose-5P => PRPP (M00005)
* Pentose phosphate pathway, oxidative phase, glucose-6P => ribulose-5P (M00006)
* NAD biosynthesis, aspartate => quinolinate => NAD (M00115)
* Glutathione biosynthesis, glutamate => glutathione (M00118)
* Pantothenate biosynthesis, valine/L-aspartate => pantothenate (M00119)
* Pentose phosphate pathway, non-oxidative phase, fructose-6P => ribose-5P (M00007)
* Entner-Doudoroff pathway, glucose-6P => glyceraldehyde-3P + pyruvate (M00008)
* Citrate cycle (TCA cycle, Krebs cycle) (M00009)
* Proline biosynthesis, glutamate => proline (M00015)
* Lysine biosynthesis, succinyl-DAP pathway, aspartate => lysine (M00016)
* Threonine biosynthesis, aspartate => homoserine => threonine (M00018)
* Coenzyme A biosynthesis, pantothenate => CoA (M00120)
* Biotin biosynthesis, pimeloyl-ACP/CoA => biotin (M00123)
* C5 isoprenoid biosynthesis, non-mevalonate pathway (M00096)
* Propanoyl-CoA metabolism, propanoyl-CoA => succinyl-CoA (M00741)
* Cytochrome bc1 complex respiratory unit (M00151)
* Cytochrome c oxidase, prokaryotes (M00155)
* UDP-Glc biosynthesis, Glc => UDP-Glc (M00549)
* Galactonate degradation, De Ley-Doudoroff pathway, galactonate => glycerate-3P (M00552)
* Betaine biosynthesis, choline => betaine (M00555)
* Glycine cleavage system (M00621)
* Assimilatory nitrate reduction, nitrate => ammonia (M00531)
* Benzoate degradation, benzoate => catechol / methylbenzoate => methylcatechol (M00551)
* Trehalose biosynthesis, D-glucose-1P => trehalose (M00565)
* Catechol ortho-cleavage, catechol => 3-oxoadipate (M00568)
* Isoleucine biosynthesis, threonine => 2-oxobutanoate => isoleucine (M00570)
* F-type ATPase, prokaryotes and chloroplasts (M00157)
* Phosphate acetyltransferase-acetate kinase pathway, acetyl-CoA => acetate (M00579)
* Leucine biosynthesis, 2-oxoisovalerate => 2-oxoisocaproate (M00432)
* Fatty acid biosynthesis, initiation (M00082)
* Fatty acid biosynthesis, elongation (M00083)
* Pyruvate oxidation, pyruvate => acetyl-CoA (M00307)
* Phosphatidylcholine (PC) biosynthesis, PE => PC (M00091)
* Phosphatidylethanolamine (PE) biosynthesis, PA => PS => PE (M00093)
* Reductive pentose phosphate cycle (Calvin cycle) (M00165)
* CAM (Crassulacean acid metabolism), light (M00169)
* Nitrogen fixation, nitrogen => ammonia (M00175)
* Arginine biosynthesis, ornithine => arginine (M00844)
* dTDP-L-Rha biosynthesis, Glc-1P => dTDP-L-Rha (M00793)
* Glycogen biosynthesis, glucose-1P => glycogen/starch (M00854)
* Lipoic acid biosynthesis, plants and bacteria, octanoyl-ACP => dihydrolipoyl-E2/H (M00881)
* Molybdenum cofactor biosynthesis, GTP => molybdenum cofactor (M00880)
* Betaine degradation, bacteria, betaine => pyruvate (M00975)
* Proline degradation, proline => glutamate (M00970)
* Guanine ribonucleotide degradation, GMP => Urate (M00959)
* Cobalamin biosynthesis, aerobic, uroporphyrinogen III => precorrin 2 => cobyrinate a,c-diamide (M00925)
* UDP-GlcNAc biosynthesis, prokaryotes, Fru-6P => UDP-GlcNAc (M00909)
* Adenine ribonucleotide degradation, AMP => Urate (M00958)
* Ectoine degradation, ectoine => aspartate (M00919)
* UDP-MurNAc biosynthesis, Fru-6P => UDP-MurNAc (M00995)
* Schizokinen biosynthesis, glutamate => schizokinen (M01054)
* PreQ1 biosynthesis, GTP => 7-Aminomethyl-7-deazaguanine (M00988)
* UDP-Xyl/L-Ara biosynthesis, UDP-Glc => UDP-Xyl => UDP-L-Ala (M00997)
* UDP-GlcA/GalA biosynthesis, UDP-Glc => UDP-GlcA => UDP-GalA (M00999)
* UDP-ManNAcA biosynthesis, UDP-GlcNAc => UDP-ManNAcA (M01014)
* GDP-Man biosynthesis, Fru-6P => GDP-Man (M01000)
